Cardiolipin Biosynthesis CL(i-13:0/a-13:0/i-13:0/i-12:0) (SMP0055395, PW056312)

Organism: Homo sapiens
Category: Disease

Description
Cardiolipin (CL) is an important component of the inner mitochondrial membrane where it constitutes about 20% of the total lipid composition. It is essential for the optimal function of numerous enzymes that are involved in mitochondrial energy metabolism. (Wikipedia) Cardiolipin biosynthesis occurs mainly in the mitochondria, but there also exists an alternative synthesis route for CDP-diacylglycerol that takes place in the endoplasmic reticulum. This second route may supplement this pathway. All membrane-localized enzymes are coloured dark green in the image. First, dihydroxyacetone phosphate (or glycerone phosphate) from glycolysis is used by the cytosolic enzyme glycerol-3-phosphate dehydrogenase [NAD(+)] to synthesize sn-glycerol 3-phosphate. Second, the mitochondrial outer membrane enzyme glycerol-3-phosphate acyltransferase esterifies an acyl-group to the sn-1 position of sn-glycerol 3-phosphate to form 1-acyl-sn-glycerol 3-phosphate (lysophosphatidic acid or LPA). Third, the enzyme 1-acyl-sn-glycerol-3-phosphate acyltransferase converts LPA into phosphatidic acid (PA or 1,2-diacyl-sn-glycerol 3-phosphate) by esterifying an acyl-group to the sn-2 position of the glycerol backbone. PA is then transferred to the inner mitochondrial membrane to continue cardiolipin synthesis. Fourth, magnesium-dependent phosphatidate cytidylyltransferase catalyzes the conversion of PA into CDP-diacylglycerol. Fifth, CDP-diacylglycerol--glycerol-3-phosphate 3-phosphatidyltransferase synthesizes phosphatidylglycerophosphate (PGP). Sixth, phosphatidylglycerophosphatase and protein-tyrosine phosphatase dephosphorylates PGP to form phosphatidylglycerol (PG). Last, cardiolipin synthase catalyzes the synthesis of cardiolipin by transferring a phosphatidyl group from a second CDP-diacylglycerol to PG. It requires a divalent metal cation cofactor. Newly synthesized cardiolipins undergo remodeling, a process carried out by the enzyme tafazzin. A mutated tafazzin gene disrupts this post-synthetic remodeling and causes Barth syndrome (BTHS), an X-linked human disease (PMID: 16973164). BTHS patients seem to lack acyl specificity and consequently, many potential cardiolipin species can exist (PMID: 16226238).

Reactions
1. NADH + Dihydroxyacetone phosphate + Hydrogen Ion => NAD + Glycerol 3-phosphate; catalysed by Glycerol-3-phosphate dehydrogenase [NAD(+)], cytoplasmic (GPD1)
2. Isotridecanoyl-CoA + Glycerol 3-phosphate => Coenzyme A + LPA(i-13:0/0:0); catalysed by Glycerol-3-phosphate acyltransferase 1, mitochondrial (GPAM)
3. Anteisotridecanoyl-CoA + LPA(i-13:0/0:0) => Coenzyme A + PA(i-13:0/a-13:0); catalysed by 1-acyl-sn-glycerol-3-phosphate acyltransferase epsilon (AGPAT5)
4. Cytidine triphosphate + PA(i-13:0/a-13:0) => CDP-DG(i-13:0/a-13:0) + Pyrophosphate; catalysed by Phosphatidate cytidylyltransferase 2 (CDS2); EC 2.7.7.41
5. CDP-DG(i-13:0/a-13:0) + Glycerol 3-phosphate => Cytidine monophosphate + PGP(i-13:0/a-13:0); catalysed by CDP-diacylglycerol--glycerol-3-phosphate 3-phosphatidyltransferase, mitochondrial (PGS1); EC 2.7.8.5
6. PGP(i-13:0/a-13:0) + Water => PG(i-13:0/a-13:0) + Phosphate; catalysed by Phosphatidylglycerophosphatase and protein-tyrosine phosphatase 1 (PTPMT1)
7. CDP-DG(i-13:0/i-12:0) + PG(i-13:0/a-13:0) => Cytidine monophosphate + CL(i-13:0/a-13:0/i-13:0/i-12:0); catalysed by Cardiolipin synthase (CRLS1)

Linked pathways
Glycolysis via Dihydroxyacetone phosphate

Proteins
Phosphatidate cytidylyltransferase 2 (CDS2, O95674); Cardiolipin synthase (CRLS1, Q9UJA2); CDP-diacylglycerol--glycerol-3-phosphate 3-phosphatidyltransferase, mitochondrial (PGS1, Q32NB8); Glycerol-3-phosphate acyltransferase 1, mitochondrial (GPAM, Q9HCL2); Glycerol-3-phosphate dehydrogenase [NAD(+)], cytoplasmic (GPD1, P21695); Phosphatidylglycerophosphatase and protein-tyrosine phosphatase 1 (PTPMT1, Q8WUK0); 1-acyl-sn-glycerol-3-phosphate acyltransferase epsilon (AGPAT5, Q9NUQ2)

Metabolites
Anteisotridecanoyl-CoA; CDP-DG(i-13:0/a-13:0); CDP-DG(i-13:0/i-12:0); CL(i-13:0/a-13:0/i-13:0/i-12:0); Coenzyme A; Cytidine monophosphate; Cytidine triphosphate; Dihydroxyacetone phosphate; Glycerol 3-phosphate; Hydrogen Ion; Isotridecanoyl-CoA; LPA(i-13:0/0:0); NAD; NADH; PA(i-13:0/a-13:0); PG(i-13:0/a-13:0); PGP(i-13:0/a-13:0); Phosphate; Pyrophosphate; Water

References
PMID 16678169, PMID 21173190, PMID 22409430, PMID 18238778, PMID 16460752, PMID 24549054, PMID 7772607, PMID 14702039, PMID 17974005